Organism: Saccharomyces cerevisiae S288C
Source: YMDB

## Proteins
Probable 1-acyl-sn-glycerol-3-phosphate acyltransferase (SLC1, YDL052C, P33333); Glycerol-3-phosphate O-acyltransferase 1 (GPT1, YBL011W, P32784); Glycerol-3-phosphate O-acyltransferase 2 (GPT2, YKR067W, P36148); Lysophospholipid acyltransferase (ALE1, YOR175C, Q08548); CDP-diacylglycerol--glycerol-3-phosphate 3-phosphatidyltransferase (PGS1, YCL004W, P25578); Phosphatidate cytidylyltransferase (CDS1, YBR029C, P38221); Cardiolipin synthase (CRD1, YDL142C, Q07560); Lipase 5 (TGL5, YOR081C, Q12043); Lipase 4 (TGL4, YKR089C, P36165); Phosphatidylglycerophosphatase GEP4, mitochondrial (GEP4, YHR100C, P38812); Taz1p (N1NWI7); Cld1p (N1P9W4); Mitochondrial distribution and morphology protein 35 (MDM35, YKL053C-A, O60200); Mitochondrial distribution and morphology protein 10 (MDM10, YAL010C, P18409); Maintenance of mitochondrial morphology protein 1 (MMM1, YLL006W, P41800); Mitochondrial distribution and morphology protein 34 (MDM34, YGL219C, P53083); Phosphatidate cytidylyltransferase, mitochondrial (TAM41, YGR046W, P53230); Protein UPS1, mitochondrial (UPS1, YLR193C, Q05776); Lysophosphatidic acid:oleoyl-CoA acyltransferase 1 (LOA1, YPR139C, Q06508); Mitochondrial distribution and morphology protein 12 (MDM12, YOL009C, Q92328)

## Metabolites
Coenzyme A; Glycerol 3-phosphate; Pyrophosphate; LPA(16:0/0:0); Cytidine triphosphate; Palmityl-CoA; Dihydroxyacetone phosphate; Cytidine monophosphate; NADPH; NADP; hexadec-2-enoyl-CoA; palmitoyl-CoA; hydron; water; phosphate; PA(16:0/16:1(9Z)); CL(10:0/10:0/18:0/28:1(9Z)); 1-MLCL(0:0/10:0/10:0/18:0); 2-MLCL(10:0/10:0/18:0/0:0); CDP-DG(10:0/10:0); CDP-DG(18:0/28:1(9Z)); PA(10:0/10:0); Glycerone phosphate; PG(10:0/10:0); PGP(10:0/10:0)

## Reactions of these enzymes among the pathway's metabolites
1. PA(10:0/10:0) + Hydrogen Ion + Cytidine triphosphate => Pyrophosphate + CDP-DG(10:0/10:0); enzyme: Phosphatidate cytidylyltransferase (CDS1), Phosphatidate cytidylyltransferase, mitochondrial (TAM41)
2. CDP-DG(10:0/10:0) + Glycerol 3-phosphate => PGP(10:0/10:0) + hydron + Cytidine monophosphate; enzyme: CDP-diacylglycerol--glycerol-3-phosphate 3-phosphatidyltransferase (PGS1)
3. PGP(10:0/10:0) + water => phosphate + PG(10:0/10:0); enzyme: Phosphatidylglycerophosphatase GEP4, mitochondrial (GEP4)
4. PG(10:0/10:0) + CDP-DG(18:0/28:1(9Z)) => Cytidine monophosphate + Hydrogen Ion + CL(10:0/10:0/18:0/28:1(9Z)); enzyme: Cardiolipin synthase (CRD1)
5. CL(10:0/10:0/18:0/28:1(9Z)) => 1-MLCL(0:0/10:0/10:0/18:0); enzyme: Cld1p (N1P9W4)
6. 2-MLCL(10:0/10:0/18:0/0:0) => CL(10:0/10:0/18:0/28:1(9Z)); enzyme: Taz1p (N1NWI7)

Pathway: Cardiolipin Biosynthesis CL(10:0/10:0/18:0/28:1(9Z)) (PW003593)